A KEGG organism pathway
Organism: Streptococcus agalactiae A909 (serotype Ia) (Prokaryotes > Bacteria > Bacilli > Streptococcus)
The steps and any description are KEGG's general ones. This genome's genes are matched to them by orthology.

Reaction sequence 1:
(1) D-Fructose 6-phosphate => D-Glucosamine 6-phosphate. L-Glutamine + D-Fructose 6-phosphate <=> L-Glutamate + D-Glucosamine 6-phosphate (R00768, EC 2.6.1.16). Catalysed by glutamine---fructose-6-phosphate transaminase (isomerizing): glmS (SAK_1040).
(2) D-Glucosamine 6-phosphate => alpha-D-Glucosamine 1-phosphate. alpha-D-Glucosamine 1-phosphate <=> D-Glucosamine 6-phosphate (R02060, EC 5.4.2.10). Catalysed by phosphoglucosamine mutase: glmM (SAK_1010).
(3) alpha-D-Glucosamine 1-phosphate => N-Acetyl-alpha-D-glucosamine 1-phosphate. Acetyl-CoA + alpha-D-Glucosamine 1-phosphate <=> CoA + N-Acetyl-alpha-D-glucosamine 1-phosphate (R05332, EC 2.3.1.157). Catalysed by bifunctional UDP-N-acetylglucosamine pyrophosphorylase / glucosamine-1-phosphate N-acetyltransferase: glmU (SAK_1561).
(4) N-Acetyl-alpha-D-glucosamine 1-phosphate => UDP-N-acetyl-alpha-D-glucosamine. UTP + N-Acetyl-alpha-D-glucosamine 1-phosphate <=> Diphosphate + UDP-N-acetyl-alpha-D-glucosamine (R00416, EC 2.7.7.23). Catalysed by bifunctional UDP-N-acetylglucosamine pyrophosphorylase / glucosamine-1-phosphate N-acetyltransferase: glmU.
(5) UDP-N-acetyl-alpha-D-glucosamine => UDP-N-acetyl-3-(1-carboxyvinyl)-D-glucosamine. Phosphoenolpyruvate + UDP-N-acetyl-alpha-D-glucosamine <=> UDP-N-acetyl-3-(1-carboxyvinyl)-D-glucosamine + Orthophosphate (R00660, EC 2.5.1.7). Catalysed by UDP-N-acetylglucosamine 1-carboxyvinyltransferase: murA (SAK_0966), murA (SAK_0989).
(6) UDP-N-acetyl-3-(1-carboxyvinyl)-D-glucosamine => UDP-N-acetylmuramate. UDP-N-acetylmuramate + NAD+ <=> UDP-N-acetyl-3-(1-carboxyvinyl)-D-glucosamine + NADH + H+ (R03191, EC 1.3.1.98). Catalysed by UDP-N-acetylmuramate dehydrogenase: murB (SAK_1197). Alternatively: UDP-N-acetylmuramate + NADP+ <=> UDP-N-acetyl-3-(1-carboxyvinyl)-D-glucosamine + NADPH + H+ (R03192, EC 1.3.1.98). Catalysed by UDP-N-acetylmuramate dehydrogenase: murB.

Reaction sequence 2:
(1) D-Glucose 1-phosphate => dTDP-glucose. dTTP + D-Glucose 1-phosphate <=> Diphosphate + dTDP-glucose (R02328, EC 2.7.7.24). Catalysed by glucose-1-phosphate thymidylyltransferase: rfbA (SAK_1287).
(2) dTDP-glucose => dTDP-4-oxo-6-deoxy-D-glucose. dTDP-glucose <=> dTDP-4-oxo-6-deoxy-D-glucose + H2O (R06513, EC 4.2.1.46). Catalysed by dTDP-glucose 4,6-dehydratase: rfbB (SAK_1285).
(3) dTDP-4-oxo-6-deoxy-D-glucose <=> dTDP-4-dehydro-beta-L-rhamnose (R06514, EC 5.1.3.13). Catalysed by dTDP-4-dehydrorhamnose 3,5-epimerase: rmlC (SAK_1286).
(4) dTDP-4-dehydro-beta-L-rhamnose => dTDP-L-rhamnose. dTDP-L-rhamnose + NADP+ <=> dTDP-4-dehydro-beta-L-rhamnose + NADPH + H+ (R02777, EC 1.1.1.133). Catalysed by dTDP-4-dehydrorhamnose reductase: rfbD (SAK_1459).

Reaction sequence 3:
(1) alpha-D-Glucose => alpha-D-Glucose 6-phosphate. ATP + alpha-D-Glucose <=> ADP + alpha-D-Glucose 6-phosphate (R01786, EC 2.7.1.2). Catalysed by glucokinase: SAK_0573.
(2) alpha-D-Glucose 6-phosphate => D-Glucose 1-phosphate. D-Glucose 1-phosphate <=> alpha-D-Glucose 6-phosphate (R00959, EC 5.4.2.2). Catalysed by phosphoglucomutase: SAK_0594, SAK_1155.
(3) D-Glucose 1-phosphate => UDP-glucose. UTP + D-Glucose 1-phosphate <=> Diphosphate + UDP-glucose (R00289, EC 2.7.7.9). Catalysed by UTP--glucose-1-phosphate uridylyltransferase: galU (SAK_0479).

Reaction sequence 4:
(1) UDP-N-acetyl-alpha-D-glucosamine => N-Acetyl-D-mannosamine. UDP-N-acetyl-alpha-D-glucosamine + H2O <=> N-Acetyl-D-mannosamine + UDP (R00414, EC 3.2.1.183). Catalysed by UDP-N-acetylglucosamine 2-epimerase (hydrolysing): neuC (SAK_1249).
(2) N-Acetyl-D-mannosamine => N-Acetylneuraminate. N-Acetylneuraminate + Orthophosphate <=> N-Acetyl-D-mannosamine + Phosphoenolpyruvate + H2O (R01804, EC 2.5.1.56). Catalysed by N-acetylneuraminate synthase: neuB (SAK_1250).
(3) N-Acetylneuraminate <=> CMP-N-acetylneuraminate. CTP + N-Acetylneuraminate <=> Diphosphate + CMP-N-acetylneuraminate (R01117, EC 2.7.7.43). Catalysed by N-acylneuraminate cytidylyltransferase: neuA (SAK_1247).

Further reactions:
* N-Acetyl-D-mannosamine 6-phosphate => N-Acetylneuraminate 9-phosphate. N-Acetylneuraminate 9-phosphate + Orthophosphate <=> N-Acetyl-D-mannosamine 6-phosphate + Phosphoenolpyruvate + H2O (R04435, EC 2.5.1.56). Catalysed by N-acetylneuraminate synthase: neuB.
* D-Fructose 6-phosphate <=> D-Mannose 6-phosphate. D-Mannose 6-phosphate <=> D-Fructose 6-phosphate (R00772, EC 5.3.1.8). Catalysed by mannose-6-phosphate isomerase: manA (SAK_1700).
* alpha-D-Galactose 1-phosphate => UDP-alpha-D-galactose. UDP-glucose + alpha-D-Galactose 1-phosphate <=> D-Glucose 1-phosphate + UDP-alpha-D-galactose (R00955, EC 2.7.7.12). Catalysed by UDPglucose--hexose-1-phosphate uridylyltransferase: galT (SAK_0537).
* UDP-glucose <=> UDP-alpha-D-galactose (R00291, EC 5.1.3.2). Catalysed by UDP-glucose 4-epimerase: galE (SAK_0538), galE (SAK_1882).
* D-Glucose 1-phosphate => ADP-glucose. ATP + D-Glucose 1-phosphate <=> Diphosphate + ADP-glucose (R00948, EC 2.7.7.27). Catalysed by glucose-1-phosphate adenylyltransferase: glgC (SAK_0977), glgD (SAK_0978).
* alpha-D-Glucose 6-phosphate <=> D-Fructose 6-phosphate (R13199, EC 5.3.1.9). Catalysed by glucose-6-phosphate isomerase: pgi (SAK_0475).
* D-Fructose => D-Fructose 6-phosphate. ATP + D-Fructose <=> ADP + D-Fructose 6-phosphate (R00760, EC 2.7.1.4). Catalysed by fructokinase: scrK (SAK_1701).

Name of this pathway: Biosynthesis of nucleotide sugars - Streptococcus agalactiae A909 (serotype Ia)
KEGG pathway sak01250
Class: Pathway map

Modules complete in this genome:
* UDP-Glc biosynthesis, Glc => UDP-Glc (M00549)
* dTDP-L-Rha biosynthesis, Glc-1P => dTDP-L-Rha (M00793)
* CMP-Neu5Ac biosynthesis, bacteria, UDP-GlcNAc => CMP-Neu5Ac (M00922)
* UDP-GlcNAc biosynthesis, prokaryotes, Fru-6P => UDP-GlcNAc (M00909)
* UDP-MurNAc biosynthesis, Fru-6P => UDP-MurNAc (M00995)
